Model Exported from COBRA Toolbox (emilpaulitz/PCM): exchange
Organism: an organism or community that the file does not name
26 reactions.

1. C00026[c]_EX
   <-> alpha-Ketoglutarate, 2-Oxoglutarate [cytosol] + 5 constraint for import of oxaloacetate wrt carbon balance [chloroplast]

2. C00022[c]_EX
   Pyruvate [cytosol] + 3 constraint for import of oxaloacetate wrt carbon balance [chloroplast] ->

Boundary reactions, cytosol, leaves the system: Selenohomocysteine; Adenosine 5-triphosphate; Adenosine 5-diphosphate; Glucose; Oxaloacetate; Phosphoenolpyruvate; Dihydroxyacetone phosphate; Glyceraldehyde 3-phosphate; Malate; 3-Phosphoglycerate; D-Ribulose 5-phosphate; Maltose; D-Xylulose 5-phosphate; D-Erythrose 4-phosphate; gamma-L-Glutamyl-L-cysteine.

Boundary reactions, cytosol, both ways: 5,6,7,8-Tetrahydrofolate; Glycolate; D-glycerate; Ammonia; Orthophosphate; Selenate.

Boundary reactions, chloroplast, leaves the system: D-Alanine; Hydrogen cyanide; Pseudouridine.